One subsystem of KBase model GCF_000300235.2, a genome-scale metabolic model of Thalassospira xiamenensis M-5 = DSM 17429: 19 reactions and 21 genes.
The model file names no subsystems; reactions are grouped by the subsystem or pathway that their identifiers have in BiGG, VMH, KEGG or MetaCyc, so a group may be only a fragment of its pathway.

reaction | equation | compartment | EC | gene rule | PMID
ATP:shikimate 3-phosphotransferase | ATP + Shikimate <=> ADP + H+ + 3-phosphoshikimate | cytosol | 2.7.1.71 | TH3_RS02120 | -
Phosphoenolpyruvate:3-phosphoshikimate 5-O-(1-carboxyvinyl)-transferase | Phosphoenolpyruvate + 3-phosphoshikimate <=> Phosphate + 5-O--1-Carboxyvinyl-3-phosphoshikimate | cytosol | 2.5.1.19 | aroA | -
5-O-(1-Carboxyvinyl)-3-phosphoshikimate phosphate-lyase (chorismate-forming) | 5-O--1-Carboxyvinyl-3-phosphoshikimate => Phosphate + Chorismate | cytosol | 4.2.3.5 | aroC | -
Chorismate pyruvate-lyase (amino-accepting) | L-Glutamine + Chorismate => Pyruvate + L-Glutamate + H+ + Anthranilate | cytosol | 4.1.3.27 | trpE and TH3_RS10485 and TH3_RS00585 | -
N-(5-Phospho-D-ribosyl)anthranilate:pyrophosphate phosphoribosyl-transferase | Anthranilate + PRPP => PPi + H+ + N-5-phosphoribosyl-anthranilate | cytosol | 2.4.2.18 | trpD | -
N-(5-Phospho-beta-D-ribosyl)anthranilate ketol-isomerase | N-5-phosphoribosyl-anthranilate <=> 1-(2-carboxyphenylamino)-1-deoxyribulose 5-phosphate | cytosol | 5.3.1.24 | TH3_RS00595 | -
1-(2-Carboxyphenylamino)-1-deoxy-D-ribulose-5-phosphate carboxy-lyase(cyclizing) | H+ + 1-(2-carboxyphenylamino)-1-deoxyribulose 5-phosphate => H2O + CO2 + Indoleglycerol phosphate | cytosol | 4.1.1.48 | trpC | -
(1S,2R)-1-C-(indol-3-yl)glycerol 3-phosphate D-glyceraldehyde-3-phosphate-lyase | Indoleglycerol phosphate <=> Glyceraldehyde3-phosphate + indol | cytosol | 4.1.2.8, 4.2.1.20 | trpA and trpB | -
L-serine hydro-lyase (adding indole; L-tryptophan-forming) | L-Serine + indol => H2O + L-Tryptophan | cytosol | 4.2.1.122, 4.2.1.20 | trpA and trpB | -
chorismate pyruvate-lyase (amino-accepting; anthranilate-forming) | NH3 + Chorismate => H2O + Pyruvate + H+ + Anthranilate | cytosol | 4.1.3.27 | trpE and TH3_RS10485 and TH3_RS00585 | -
Chorismate pyruvatemutase | Chorismate => Prephenate | cytosol | 5.4.99.5 | - | -
Prephenate:NAD+ oxidoreductase(decarboxylating) | NAD + Prephenate => NADH + CO2 + p-hydroxyphenylpyruvate | cytosol | 1.3.1.12 | TH3_RS18025 or TH3_RS10830 | -
Prephenate:NADP+ oxidoreductase(decarboxylating) | NADP + Prephenate => NADPH + CO2 + p-hydroxyphenylpyruvate | cytosol | 1.3.1.13 | TH3_RS18025 or TH3_RS10830 | -
prephenate hydro-lyase (decarboxylating; phenylpyruvate-forming) | H+ + Prephenate => H2O + CO2 + Phenylpyruvate | cytosol | 4.2.1.51, 4.2.1.91 | TH3_RS18830 | -
L-arogenate:2-oxoglutarate aminotransferase | Oxaloacetate + Pretyrosine <=> L-Aspartate + Prephenate | cytosol | 2.6.1.57, 2.6.1.78 | hisC | -
Shikimate:NADP+ 3-oxidoreductase | NADP + Shikimate <=> NADPH + H+ + 3-Dehydroshikimate | cytosol | 1.1.1.25, 1.1.1.282 | TH3_RS20335 or TH3_RS00445 | -
Phosphoenolpyruvate:D-erythrose-4-phosphate C-(1-carboxyvinyl)transferase (phosphate hydrolysing, 2-carboxy-2-oxoethyl-forming) | H2O + Phosphoenolpyruvate + D-Erythrose4-phosphate => Phosphate + DAHP | cytosol | 2.5.1.54, 4.1.2.15 | TH3_RS03470 | -
2-Dehydro-3-deoxy-D-arabino-heptonate 7-phosphate phosphate-lyase (cyclyzing) | DAHP => Phosphate + 5-Dehydroquinate | cytosol | 4.2.3.4 | aroB | -
3-Dehydroquinate hydro-lyase | 5-Dehydroquinate => H2O + 3-Dehydroshikimate | cytosol | 4.2.1.10 | aroQ and TH3_RS00460 | -

Subsystem: Phenylalanine, tyrosine and tryptophan biosynthesis